One subsystem of GCA_002925905.1 (dienerlab/2026_strain_course), a genome-scale metabolic model of an organism or community that the file does not name: 14 reactions and 10 genes.

1. L-arogenate hydro-lyase (decarboxylating; L-phenylalanine-forming), EC 4.2.1.51
   H+ + Pretyrosine → H2O + CO2 + L-Phenylalanine  (cytosol)
   Genes: PRDB01000005_1_134
   KEGG R00691; MetaNetX MNXR95958

2. L-Phenylalanine:2-oxoglutarate aminotransferase, EC 2.6.1.1, 2.6.1.57, 2.6.1.27
   2-Oxoglutarate + L-Phenylalanine ⇌ L-Glutamate + Phenylpyruvate  (cytosol)
   Genes: PRDB01000001_1_381 or PRDB01000001_1_549 or PRDB01000002_1_479 or PRDB01000017_1_79 or PRDB01000026_1_11
   MetaNetX MNXR102631

3. L-Aspartate:2-oxoglutarate aminotransferase, EC 2.6.1.1, 2.6.1.57, 2.6.1.27
   2-Oxoglutarate + L-Aspartate ⇌ L-Glutamate + Oxaloacetate  (cytosol)
   Genes: PRDB01000001_1_381 or PRDB01000001_1_549 or PRDB01000002_1_479 or PRDB01000017_1_79 or PRDB01000026_1_11
   KEGG R00355; MetaNetX MNXR96079

4. L-Tryptophan:2-oxoglutarate aminotransferase, EC 2.6.1.1, 2.6.1.57, 2.6.1.27
   2-Oxoglutarate + L-Tryptophan ⇌ L-Glutamate + Indolepyruvate  (cytosol)
   Genes: PRDB01000001_1_381 or PRDB01000001_1_549 or PRDB01000002_1_479 or PRDB01000017_1_79 or PRDB01000026_1_11
   KEGG R00684; MetaNetX MNXR104947

5. L-Tyrosine:2-oxoglutarate aminotransferase, EC 2.6.1.1, 2.6.1.57, 2.6.1.27
   2-Oxoglutarate + L-Tyrosine ⇌ L-Glutamate + p-hydroxyphenylpyruvate  (cytosol)
   Genes: PRDB01000001_1_381 or PRDB01000001_1_549 or PRDB01000002_1_479 or PRDB01000017_1_79 or PRDB01000026_1_11
   KEGG R00734; MetaNetX MNXR105000

6. L-Cysteine:2-oxoglutarate aminotransferase, EC 2.6.1.1, 2.6.1.57, 2.6.1.27
   2-Oxoglutarate + L-Cysteine ⇌ L-Glutamate + Mercaptopyruvate  (cytosol)
   Genes: PRDB01000001_1_381 or PRDB01000001_1_549 or PRDB01000002_1_479 or PRDB01000017_1_79 or PRDB01000026_1_11
   KEGG R00895, R00896; MetaNetX MNXR96990

7. L-Cysteate:2-oxoglutarate aminotransferase, EC 2.6.1.1, 2.6.1.57, 2.6.1.27
   2-Oxoglutarate + L-Cysteate ⇌ L-Glutamate + 3-Sulfopyruvate  (cytosol)
   Genes: PRDB01000001_1_381 or PRDB01000001_1_549 or PRDB01000002_1_479 or PRDB01000017_1_79 or PRDB01000026_1_11
   KEGG R02433; MetaNetX MNXR95161

8. 3-Sulfino-L-alanine:2-oxoglutarate aminotransferase, EC 2.6.1.1, 2.6.1.57, 2.6.1.27
   2-Oxoglutarate + 3-Sulfinoalanine ⇌ L-Glutamate + 3-Sulfinopyruvate  (cytosol)
   Genes: PRDB01000001_1_381 or PRDB01000001_1_549 or PRDB01000002_1_479 or PRDB01000017_1_79 or PRDB01000026_1_11
   KEGG R02619; MetaNetX MNXR107620

9. 5-Hydroxy-L-tryptophan:2-oxoglutarate aminotransferase, EC 2.6.1.1, 2.6.1.57, 2.6.1.27
   2-Oxoglutarate + 5-Hydroxy-L-tryptophan ⇌ L-Glutamate + 5-Hydroxyindolepyruvate  (cytosol)
   Genes: PRDB01000001_1_381 or PRDB01000001_1_549 or PRDB01000002_1_479 or PRDB01000017_1_79 or PRDB01000026_1_11
   MetaNetX MNXR107675

10. 2-keto-4-methylthiobutyrate transamination, EC 2.6.1.1, 2.6.1.57, 2.6.1.27
   L-Glutamate + 4-methylthio 2-oxobutyrate ⇌ 2-Oxoglutarate + L-Methionine  (cytosol)
   Genes: PRDB01000001_1_381 or PRDB01000001_1_549 or PRDB01000002_1_479 or PRDB01000017_1_79 or PRDB01000026_1_11
   KEGG R07396; MetaNetX MNXR95923

11. L-erythro-4-Hydroxyglutamate:2-oxoglutarate aminotransferase, EC 2.6.1.1, 2.6.1.57, 2.6.1.27
   2-Oxoglutarate + (2S,4R)-2-amino-4-hydroxypentanedioate ⇌ L-Glutamate + (2R)-2-hydroxy-4-oxopentanedioate  (cytosol)
   Genes: PRDB01000001_1_381 or PRDB01000001_1_549 or PRDB01000002_1_479 or PRDB01000017_1_79 or PRDB01000026_1_11

12. L-arogenate:2-oxoglutarate aminotransferase, EC 2.6.1.1, 2.6.1.57, 2.6.1.27
   Oxaloacetate + Pretyrosine ⇌ L-Aspartate + Prephenate  (cytosol)
   Genes: PRDB01000001_1_381 or PRDB01000001_1_549 or PRDB01000002_1_479 or PRDB01000017_1_79 or PRDB01000026_1_11
   KEGG R01731; MetaNetX MNXR107146

13. prephenate hydro-lyase (decarboxylating; phenylpyruvate-forming), EC 4.2.1.51
   H+ + Prephenate → H2O + CO2 + Phenylpyruvate  (cytosol)
   Genes: PRDB01000005_1_134
   MetaNetX MNXR103123

14. Chorismate pyruvatemutase, EC 5.4.99.5
   Chorismate → Prephenate  (cytosol)
   Genes: PRDB01000005_1_132 or PRDB01000005_1_134 or PRDB01000006_1_376 or PRDB01000008_1_156 or PRDB01000009_1_110
   KEGG R01715; MetaNetX MNXR96708

Subsystem: L-phenylalanine biosynthesis I